# Cardiolipin Biosynthesis CL(14:0/i-14:0/i-17:0/i-18:0) (PW204931)

Organism: Homo sapiens
Category: Metabolic

## Description
Cardiolipin (CL) is an important component of the inner mitochondrial membrane where it constitutes about 20% of the total lipid composition. It is essential for the optimal function of numerous enzymes that are involved in mitochondrial energy metabolism (Wikipedia). Cardiolipin biosynthesis occurs mainly in the mitochondria, but there also exists an alternative synthesis route for CDP-diacylglycerol that takes place in the endoplasmic reticulum. This second route may supplement this pathway. All membrane-localized enzymes are coloured dark green in the image. First, dihydroxyacetone phosphate (or glycerone phosphate) from glycolysis is used by the cytosolic enzyme glycerol-3-phosphate dehydrogenase [NAD(+)] to synthesize sn-glycerol 3-phosphate. Second, the mitochondrial outer membrane enzyme glycerol-3-phosphate acyltransferase esterifies an acyl-group to the sn-1 position of sn-glycerol 3-phosphate to form 1-acyl-sn-glycerol 3-phosphate (lysophosphatidic acid or LPA). Third, the enzyme 1-acyl-sn-glycerol-3-phosphate acyltransferase converts LPA into phosphatidic acid (PA or 1,2-diacyl-sn-glycerol 3-phosphate) by esterifying an acyl-group to the sn-2 position of the glycerol backbone. PA is then transferred to the inner mitochondrial membrane to continue cardiolipin synthesis. Fourth, magnesium-dependent phosphatidate cytidylyltransferase catalyzes the conversion of PA into CDP-diacylglycerol. Fifth, CDP-diacylglycerol--glycerol-3-phosphate 3-phosphatidyltransferase synthesizes phosphatidylglycerophosphate (PGP). Sixth, phosphatidylglycerophosphatase and protein-tyrosine phosphatase dephosphorylates PGP to form phosphatidylglycerol (PG). Last, cardiolipin synthase catalyzes the synthesis of cardiolipin by transferring a phosphatidyl group from a second CDP-diacylglycerol to PG. It requires a divalent metal cation cofactor.

## Reactions among these elements
1. Dihydroxyacetone phosphate + NADH => Glycerol 3-phosphate + NAD; catalyst: Glycerol-3-phosphate dehydrogenase [NAD(+)], cytoplasmic (GPD1)
2. Tetradecanoyl-CoA  + Glycerol 3-phosphate => Coenzyme A + LysoPA(14:0/0:0); catalyst: Glycerol-3-phosphate acyltransferase (GPAM), glycerol-3-phosphate acyltransferase

## Proteins
Glycerol-3-phosphate dehydrogenase [NAD(+)], cytoplasmic (GPD1, P21695); 1-Acyl-sn-glycerol-3-phosphate acyltransferase epsilon (AGPAT5, Q9NUQ2); Phosphatidate cytidylyltransferase 2 (CDS2, O95674); CDP-diacylglycerol--glycerol-3-phosphate 3-phosphatidyltransferase, mitochondrial (PGS1, Q32NB8); Phosphatidylglycerophosphatase and protein-tyrosine phosphatase 1 (PTPMT1, Q8WUK0); Cardiolipin synthase (CRLS1, Q9UJA2); Glycerol-3-phosphate acyltransferase

## Genes in the diagram
GPAM

## Metabolites
CDP-DG(i-17:0/i-18:0); Coenzyme A; Cytidine monophosphate; Cytidine triphosphate; Dihydroxyacetone phosphate; Glycerol 3-phosphate; Hydrogen Ion; Isotetradecanoyl-CoA; LysoPA(14:0/0:0); NAD; NADH; PG(16:0/16:0); Phosphate; Pyrophosphate; Tetradecanoyl-CoA ; Water

## References
PMID 16678169, PMID 21173190, PMID 22409430, PMID 18238778, PMID 16460752